Glutathione metabolism in Campylobacter jejuni subsp jejuni 51037
Subsystem of AGORA2 Campylobacter jejuni subsp jejuni 51037, a genome-scale metabolic model of Campylobacter jejuni subsp jejuni 51037, version 2.01. It holds 5 reactions and 4 genes.

- L-cysteinylglycine + H2O -> L-cysteine + Glycine in the cytosol. Alanyl Aminopeptidase (Cys-Gly) (EC 3.4.11.1, 3.4.11.2, 3.4.11.23, 3.4.13.-, 3.4.13.18), encoded by CJE28_RS04785 or CJE28_RS00970 or CJE28_RS07815.
- ATP + L-cysteine + L-glutamate -> ADP + gamma-L-Glutamyl-L-cysteine + H+ + phosphate in the cytosol. Gamma-Glutamylcysteine Synthetase (EC 6.3.2.2), no gene assigned.
- ATP + gamma-L-Glutamyl-L-cysteine + Glycine -> ADP + Reduced glutathione + H+ + phosphate in the cytosol. Glutathione Synthetase (EC 6.3.2.3), no gene assigned.
- L-cysteinylglycine + L-glutamate -> Reduced glutathione + H2O in the cytosol. Gamma-glutamyltransferase (EC 2.3.2.2), no gene assigned.
- N1,N8-Bis(glutathionyl)spermidine + Hydroperoxide <-> H2O + ROH + Trypanothione disulfide in the cytosol. trypanothione:hydroperoxide oxidoreductase, encoded by WP_002869710.1.